A KEGG organism pathway
Organism: Diaphorobacter sp. JS3051 (Prokaryotes > Bacteria > Betaproteobacteria > Diaphorobacter)
Genes are placed on KEGG's reference pathway by orthology. The organism may not use every step.
Only part of this genome's gene assignments is listed here.

## Genes
  rplA (I3K84_14685): large subunit ribosomal protein L1 [K02863]
  rplJ (I3K84_14690): large subunit ribosomal protein L10 [K02864]
  rplK (I3K84_14680): large subunit ribosomal protein L11 [K02867]
  rplM (I3K84_09900): 50S ribosomal protein L13 [K02871]
  rplN (I3K84_11070): large subunit ribosomal protein L14 [K02874]
  rplO (I3K84_11025): large subunit ribosomal protein L15 [K02876]
  rplP (I3K84_11605): large subunit ribosomal protein L16 [K02878]
  rplQ (I3K84_10990): large subunit ribosomal protein L17 [K02879]
  rplR (I3K84_11040): large subunit ribosomal protein L18 [K02881]
  rplT (I3K84_05575): large subunit ribosomal protein L20 [K02887]
  rplU (I3K84_08855): large subunit ribosomal protein L21 [K02888]
  rplV (I3K84_11615): large subunit ribosomal protein L22 [K02890]
  rplW (I3K84_11630): large subunit ribosomal protein L23 [K02892]
  rplX (I3K84_11065): large subunit ribosomal protein L24 [K02895]
  rpmA (I3K84_08850): large subunit ribosomal protein L27 [K02899]
  rpmB (I3K84_07315): large subunit ribosomal protein L28 [K02902]
  rpmC (I3K84_11600): large subunit ribosomal protein L29 [K02904]
  rplC (I3K84_11640): large subunit ribosomal protein L3 [K02906]
  rpmD (I3K84_11030): large subunit ribosomal protein L30 [K02907]
  rpmF (I3K84_06795): large subunit ribosomal protein L32 [K02911]
  rpmG (I3K84_07320): large subunit ribosomal protein L33 [K02913]
  rpmH (I3K84_13210): large subunit ribosomal protein L34 [K02914]
  rpmI (I3K84_05580): large subunit ribosomal protein L35 [K02916]
  rpmJ (I3K84_11015): large subunit ribosomal protein L36 [K02919]
  rplE (I3K84_11060): large subunit ribosomal protein L5 [K02931]
  rplL (I3K84_14695): large subunit ribosomal protein L7/L12 [K02935]
  rpsA (I3K84_05940): small subunit ribosomal protein S1 [K02945]
  rpsK (I3K84_11005): small subunit ribosomal protein S11 [K02948]
  rpsL (I3K84_11665): small subunit ribosomal protein S12 [K02950]
  rpsM (I3K84_11010): small subunit ribosomal protein S13 [K02952]
  rpsN (I3K84_11055): small subunit ribosomal protein S14 [K02954]
  rpsO (I3K84_17265): small subunit ribosomal protein S15 [K02956]
  rpsP (I3K84_07145): small subunit ribosomal protein S16 [K02959]
  rpsQ (I3K84_11595): small subunit ribosomal protein S17 [K02961]
  rpsS (I3K84_11620): small subunit ribosomal protein S19 [K02965]
  rpsB (I3K84_06445): small subunit ribosomal protein S2 [K02967]
  rpsC (I3K84_11610): small subunit ribosomal protein S3 [K02982]
  rpsD (I3K84_11000): small subunit ribosomal protein S4 [K02986]
  rpsE (I3K84_11035): small subunit ribosomal protein S5 [K02988]
  rpsF (I3K84_19545): small subunit ribosomal protein S6 [K02990]
  rpsG (I3K84_11660): small subunit ribosomal protein S7 [K02992]
  rpsH (I3K84_11050): small subunit ribosomal protein S8 [K02994]
  rpsI (I3K84_09895): small subunit ribosomal protein S9 [K02996]

The pathway described above: Ribosome - Diaphorobacter sp. JS3051
KEGG pathway dis03010
Class: Genetic Information Processing > Translation
